Bacterial secretion system - Bartonella quintana Toulouse
KEGG pathway bqu03070
Organism: Bartonella quintana Toulouse (Prokaryotes > Bacteria > Alphaproteobacteria > Bartonella)
Projected from a reference pathway through KEGG orthologs, so not all of it need apply to this organism.
Class: Environmental Information Processing > Membrane transport

## Genes
- BQ08370: Outer membrane protein [K12340]
- BQ03850: hypothetical toxin secretion protein [K11004]
- secD (BQ08480): Protein-export membrane protein [K12257]
- secE (BQ07190): Preprotein translocase secE subunit [K03073]
- BQ04850: Protein-export membrane protein [K03075]
- secY (BQ08030): Preprotein translocase secY subunit [K03076]
- BQ04800: hypothetical protein [K03210]
- BQ09780: hypothetical protein [K03217]
- secA (BQ01870): Preprotein translocase secA subunit [K03070; EC 7.4.2.8]
- ftsY (BQ13500): Cell division protein ftsY [K03110]
- secB (BQ00950): Protein-export protein secB [K03071]
- ffh (BQ12940): Signal recognition particle protein [K03106; EC 3.6.5.4]
- tatA (BQ04740): hypothetical protein [K03116]
- tatB (BQ04750): hypothetical protein [K03117]
- tatC (BQ04760): Sec-independent protein translocase component [K03118]
- trwN (BQ12470): trwN protein [K03194]
- virB2 (BQ10530): virB2 protein homolog [K03197]
- trwM (BQ12570): trwM protein [K03198]
- virB3 (BQ10540): virB3 protein homolog [K03198]
- trwJ1 (BQ12590): trwJ1 protein [K03200]
- trwJ2 (BQ12620): trwJ2 protein [K03200]
- BQ10580: 15-kDa antigen protein [K03202]
- trwF (BQ12660): trwF protein [K03204]
- virB9 (BQ10600): virB9 protein homolog [K03204]
- trwI2 (BQ12630): trwI2 protein [K03201]
- virB6 (BQ10570): virB6 protein homolog [K03201]
- trwI1 (BQ12600): trwI1 protein [K03201]
- trwG (BQ12650): trwG protein [K03203]
- virB8 (BQ10590): virB8 protein homolog [K03203]
- trwE (BQ12670): trwE protein [K03195]
- virB10 (BQ10610): virB10 protein homolog [K03195]
- trwK (BQ12580): trwK protein [K03199; EC 7.4.2.8]
- virB4 (BQ10550): virB4 protein homolog [K03199; EC 7.4.2.8]
- trwD (BQ12680): trwD protein [K03196; EC 7.4.2.8]
- virB11 (BQ10620): virB11 protein homolog [K03196; EC 7.4.2.8]
- traG (BQ10640): Conjugal transfer protein traG [K03205; EC 7.4.2.8]
